One subsystem of iRhto1108C (ranaabarghout/kinGEMs), a genome-scale metabolic model of an organism or community that the file does not name: 3 reactions and 2 genes.
The model file names no subsystems; reactions are grouped by the subsystem or pathway that their identifiers have in BiGG, VMH, KEGG or MetaCyc, so a group may be only a fragment of its pathway.

reaction | equation | compartment | EC | gene rule | PMID
nicotinate-nucleotide adenylyltransferase | ATP + H+ + nicotinic acid D-ribonucleotide → deamido-NAD(+) + diphosphate | cytoplasm | 2.7.7.1 | NMA1,NMA2 [rt2062] | -
nicotinamide-nucleotide adenylyltransferase | ATP + H+ + NMN → NAD + diphosphate | nucleus | 2.7.7.1 | NMA1,NMA2 [rt2062] | -
nicotinamide-nucleotide adenylyltransferase | ATP + H+ + NMN → NAD + diphosphate | cytoplasm | 2.7.7.1 | NMA1,NMA2 [rt2062] or POF1 [rt7589] | -

Subsystem: Nicotinate and nicotinamide metabolism